Amino acids and related molecules in an organism or community that the file does not name
Subsystem of SRR9274614.asm1 (Gibbons-Lab/2021_microbiome_course_data), a genome-scale metabolic model of an organism or community that the file does not name. It holds 12 reactions and 9 genes.
The model file names no subsystems; reactions are grouped by the subsystem or pathway that their identifiers have in BiGG, VMH, KEGG or MetaCyc, so a group may be only a fragment of its pathway.

- N2-Acetyl-L-ornithine + H2O -> Acetate + L Ornithine in the cytosol. Acetylornithine deacetylase (EC 3.5.1.14, 3.5.1.16), encoded by k141_133_257. Rhea 15941, 15942; KEGG R00669; MetaNetX MNXR95377.
- Carbamoyl phosphate + L Ornithine <-> L-Citrulline + H+ + Phosphate in the cytosol. Ornithine carbamoyltransferase (EC 2.1.3.3), encoded by k141_90_30. Rhea 19513, 19514; KEGG R01398; MetaNetX MNXR102137.
- N2-Acetyl-L-ornithine + L-Glutamate <-> N-Acetyl-L-glutamate + L Ornithine in the cytosol. Ornithine transacetylase (EC 2.3.1.35), encoded by k141_90_27. Rhea 15349, 15350; KEGG R02282; MetaNetX MNXR102221.
- (R)-2,3-Dihydroxy-3-methylpentanoate -> R 2 Oxo 3 methylpentanoate + H2O in the cytosol. Dihydroxy acid dehydratase  2 3 dihydroxy 3 methylpentanoate, encoded by k141_73_11. MetaNetX MNXR97360.
- H2O + L-Isoleucine + Nicotinamide adenine dinucleotide <-> R 2 Oxo 3 methylpentanoate + H+ + Nicotinamide adenine dinucleotide - reduced + Ammonium in the cytosol. Isoleucine dehydrogenase (EC 1.4.1.20, 1.4.1.9), no gene assigned. MetaNetX MNXR100816.
- L-Glutamine + 5-[(5-phospho-1-deoxyribulos-1-ylamino)methylideneamino]-1-(5-phosphoribosyl)imidazole-4-carboxamide -> 5-Amino-1-(5-Phospho-D-ribosyl)imidazole-4-carboxamide + D-erythro-1-(Imidazol-4-yl)glycerol 3-phosphate + L-Glutamate + H+ in the cytosol. Imidazole glycerol 3 phosphate synthase (EC 2.4.2.-, 4.1.3.-), encoded by k141_111_25 or (k141_111_25 and k141_42_147). Rhea 24793, 24794; KEGG R04558; MetaNetX MNXR100811.
- D-erythro-1-(Imidazol-4-yl)glycerol 3-phosphate -> H2O + 3-(Imidazol-4-yl)-2-oxopropyl phosphate in the cytosol. Imidazoleglycerol phosphate dehydratase (EC 4.2.1.19), encoded by k141_42_149. Rhea 11040, 11041; KEGG R03457; MetaNetX MNXR100813.
- L methionine R oxide + Reduced thioredoxin -> H2O + L-Methionine + Oxidized thioredoxin in the cytosol. L methionine R oxide reductase  trdrd, no gene assigned. MetaNetX MNXR101485.
- L Methionine S oxide + Reduced thioredoxin -> H2O + L-Methionine + Oxidized thioredoxin in the cytosol. L methionine S oxide reductase  trdrd (EC 1.8.4.13, 1.8.4.14), no gene assigned. KEGG R02025; MetaNetX MNXR101484.
- H2O + 1-(5-Phosphoribosyl)-AMP -> 1-(5-Phosphoribosyl)-5-[(5-phosphoribosylamino)methylideneamino]imidazole-4-carboxamide in the cytosol. Phosphoribosyl AMP cyclohydrolase (EC 3.5.4.19), encoded by k141_111_24. Rhea 20049, 20050; KEGG R04037; MetaNetX MNXR103154.
- Methanethiol + O-Succinyl-L-homoserine -> H+ + L-Methionine + Succinate in the cytosol. O succinylhomoserine lyase  methanethiol (EC 4.2.99.9), encoded by k141_133_529. MetaNetX MNXR104383.
- L-Cysteine + H2O -> Hydrogen sulfide + Ammonium + Pyruvate in the cytosol. Tryptophanase  L cysteine (EC 4.4.1.1, 4.4.1.28, 4.4.1.8), encoded by k141_133_529. Rhea 24931, 24932; KEGG R00782; MetaNetX MNXR96994.